Cardiolipin Biosynthesis CL(15:0/i-18:0/20:0/22:0) (SMP0663871)

Organism: Rattus norvegicus
Category: Metabolite Pathway / Metabolic
Propagated by homology from SMP0223357

Description:
Cardiolipin (CL) is an important component of the inner mitochondrial membrane where it constitutes about 20% of the total lipid composition. It is essential for the optimal function of numerous enzymes that are involved in mitochondrial energy metabolism (Wikipedia). Cardiolipin biosynthesis occurs mainly in the mitochondria, but there also exists an alternative synthesis route for CDP-diacylglycerol that takes place in the endoplasmic reticulum. This second route may supplement this pathway. All membrane-localized enzymes are coloured dark green in the image. First, dihydroxyacetone phosphate (or glycerone phosphate) from glycolysis is used by the cytosolic enzyme glycerol-3-phosphate dehydrogenase [NAD(+)] to synthesize sn-glycerol 3-phosphate. Second, the mitochondrial outer membrane enzyme glycerol-3-phosphate acyltransferase esterifies an acyl-group to the sn-1 position of sn-glycerol 3-phosphate to form 1-acyl-sn-glycerol 3-phosphate (lysophosphatidic acid or LPA). Third, the enzyme 1-acyl-sn-glycerol-3-phosphate acyltransferase converts LPA into phosphatidic acid (PA or 1,2-diacyl-sn-glycerol 3-phosphate) by esterifying an acyl-group to the sn-2 position of the glycerol backbone. PA is then transferred to the inner mitochondrial membrane to continue cardiolipin synthesis. Fourth, magnesium-dependent phosphatidate cytidylyltransferase catalyzes the conversion of PA into CDP-diacylglycerol. Fifth, CDP-diacylglycerol--glycerol-3-phosphate 3-phosphatidyltransferase synthesizes phosphatidylglycerophosphate (PGP). Sixth, phosphatidylglycerophosphatase and protein-tyrosine phosphatase dephosphorylates PGP to form phosphatidylglycerol (PG). Last, cardiolipin synthase catalyzes the synthesis of cardiolipin by transferring a phosphatidyl group from a second CDP-diacylglycerol to PG. It requires a divalent metal cation cofactor.

References:
PMID 15057822, PMID 22673903, PMID 15489334, PMID 15632090